AGORA2 Bacillus subtilis subsp subtilis str JH642: Valine, leucine, and isoleucine metabolism
Organism: Bacillus subtilis subsp subtilis str JH642
42 reactions and 37 genes.

1. (S)-2-methylbutanoyl-CoA:enzyme N6-(dihydrolipoyl)lysine S-(2-methylbutanoyl)transferase, EC 2.3.1.168
   2-methylbutanoyl-CoA(4-) + dihydrolipoamide ⇌ S-(2-Methylbutanoyl)-dihydrolipoamide + Coenzyme A  (cytosol)
   Genes: JH642_RS13110
   MetaNetX MNXR80058

2. 3-methylbutanoyl-CoA:enzyme N6-(dihydrolipoyl)lysine, EC 2.3.1.168
   dihydrolipoamide + Isovaleryl-CoA ⇌ S-(2-Methylbutanoyl)-dihydrolipoamide + Coenzyme A  (cytosol)
   Genes: JH642_RS13110
   MetaNetX MNXR80105

3. LPAMMBT2, EC 1.2.4.4
   2-Methyl-1-hydroxybutyl-TPP + lipoamide ⇌ S-(2-Methylbutanoyl)-dihydrolipoamide + Thiamine diphosphate  (cytosol)
   Genes: JH642_RS13115 and JH642_RS24270
   MetaNetX MNXR80309

4. Branched-chain alpha-keto acid dehydrogenase, E1 component, beta subunit (EC 1.2.4.4)
   3-methyl-2-oxobutanoate + proton + Thiamine diphosphate → 2-Methyl-1-hydroxypropyl-TPP + Carbon dioxide  (cytosol)
   Genes: JH642_RS24270 and JH642_RS13115
   MetaNetX MNXR75110

5. LPAMMPT, EC 1.2.4.4
   2-Methyl-1-hydroxypropyl-TPP + lipoamide ⇌ S-(2-Methylpropanoyl)-dihydrolipoamide + Thiamine diphosphate  (cytosol)
   Genes: JH642_RS24270 and JH642_RS13115
   MetaNetX MNXR80306

6. 2-methylpropanoyl-coa[c]:enzyme N6-(dihydrolipoyl)lysine, EC 2.3.1.168
   dihydrolipoamide + isobutyryl-CoA(4-) ⇌ S-(2-Methylpropanoyl)-dihydrolipoamide + Coenzyme A  (cytosol)
   Genes: JH642_RS13110
   MetaNetX MNXR79575

7. 3 methyl 2 oxopentanoate decarboxylase, EC 1.2.4.4
   3-methyl-2-oxopentanoate + proton + Thiamine diphosphate → 2-Methyl-1-hydroxybutyl-TPP + Carbon dioxide  (cytosol)
   Genes: JH642_RS24270 and JH642_RS13115
   MetaNetX MNXR80308

8. 4-methyl-2-oxopentanoate decarboxylase, EC 1.2.4.4
   4-methyl-2-oxopentanoate + proton + Thiamine diphosphate → 3-Methyl-1-hydroxybutyl-TPP + Carbon dioxide  (cytosol)
   Genes: JH642_RS13115 and JH642_RS24270
   MetaNetX MNXR75112

9. LPAMMBT, EC 1.2.4.4
   3-Methyl-1-hydroxybutyl-TPP + lipoamide ⇌ S-(3-Methylbutanoyl)-dihydrolipoamide + Thiamine diphosphate  (cytosol)
   Genes: JH642_RS13115 and JH642_RS24270
   MetaNetX MNXR80307

10. (S)-2-Aceto-2-hydroxybutanoate pyruvate-lyase (carboxylating), EC 2.2.1.6
   2-Oxobutanoate + Hydroxy ethyl Thiamin diphosphate ⇌ (S)-2-Aceto-2-hydroxybutanoate + Thiamine diphosphate  (cytosol)
   Genes: 535025.4.4077_7.peg or 535025.4.4078_6.peg
   MetaNetX MNXR79679

11. (S)-2-Aceto-2-hydroxybutanoate isomerase, EC 1.1.1.86, 5.4.99.3
   (S)-2-Aceto-2-hydroxybutanoate ⇌ (R)-3-Hydroxy-3-methyl-2-oxopentanoate  (cytosol)
   Genes: JH642_RS15340
   MetaNetX MNXR76597

12. (R)-2,3-Dihydroxy-3-methylpentanoate:NADP+ oxidoreductase, EC 1.1.1.86
   (R)-2,3-Dihydroxy-3-methylpentanoate + Nicotinamide adenine dinucleotide phosphate ⇌ (R)-3-Hydroxy-3-methyl-2-oxopentanoate + proton + Nicotinamide adenine dinucleotide phosphate - reduced  (cytosol)
   Genes: JH642_RS15340
   MetaNetX MNXR83171

13. ketol-acid reductoisomerase (2-Acetolactate), EC 1.1.1.86
   (S)-2-Aceto-2-hydroxybutanoate + proton + Nicotinamide adenine dinucleotide phosphate - reduced ⇌ (R)-2,3-Dihydroxy-3-methylpentanoate + Nicotinamide adenine dinucleotide phosphate  (cytosol)
   Genes: 535025.4.4076.peg

14. Dihydroxy-acid dehydratase (2,3-dihydroxy-3-methylpentanoate), EC 4.2.1.9
   (R)-2,3-Dihydroxy-3-methylpentanoate → 3-methyl-2-oxopentanoate + Water  (cytosol)
   Genes: 535025.4.3397.peg
   MetaNetX MNXR79704

15. Isoleucine Transaminase, EC 2.6.1.42
   2-Oxoglutarate + L-isoleucine ⇌ 3-methyl-2-oxopentanoate + L-glutamate  (cytosol)
   Genes: 535025.4.1324_18.peg or 535025.4.968_18.peg
   Rhea 24804; KEGG R02199; MetaNetX MNXR96228

16. Leucine Transaminase, EC 2.6.1.42, 2.6.1.6, 2.6.1.67
   2-Oxoglutarate + L-leucine ⇌ 4-methyl-2-oxopentanoate + L-glutamate  (cytosol)
   Genes: 535025.4.1324_18.peg or 535025.4.968_18.peg
   Rhea 18324; KEGG R01090; MetaNetX MNXR96229

17. Valine Transaminase, EC 2.6.1.42, 2.6.1.6
   2-Oxoglutarate + L-valine ⇌ 3-methyl-2-oxobutanoate + L-glutamate  (cytosol)
   Genes: 535025.4.1324_18.peg or 535025.4.968_18.peg
   KEGG R01214; MetaNetX MNXR96230

18. 3-methyl-2-oxobutanoate synthase, EC 2.3.3.13, 4.1.3.12
   3-Carboxy-3-hydroxy-4-methylpentanoate + Coenzyme A + proton ⇌ 3-methyl-2-oxobutanoate + Acetyl-CoA + Water  (cytosol)
   Genes: 535025.4.4075.peg
   MetaNetX MNXR3135

19. pyruvatethiamin diphosphate acetaldehydetransferase, EC 2.2.1.6
   proton + Pyruvate + Thiamine diphosphate → Carbon dioxide + Hydroxy ethyl Thiamin diphosphate  (cytosol)
   Genes: (JH642_RS15345 and JH642_RS15350) or JH642_RS19460 or (JH642_RS08105 and JH642_RS08100)
   MetaNetX MNXR73600

20. 2-Acetolactate pyruvate-lyase (carboxylating), EC 2.2.1.6
   (S)-2-Acetolactate + Thiamine diphosphate ⇌ Hydroxy ethyl Thiamin diphosphate + Pyruvate  (cytosol)
   Genes: 535025.4.4077_7.peg or 535025.4.4078_6.peg
   MetaNetX MNXR70454

21. Lipoamide synthase, EC 1.2.4.1
   S-Acetyldihydrolipoamide + Thiamine diphosphate → Hydroxy ethyl Thiamin diphosphate + lipoamide  (cytosol)
   Genes: JH642_RS08100 and JH642_RS08105
   MetaNetX MNXR79609

22. (S)-2-methylbutanoyl-CoA:oxygen 2,3-oxidoreductase, EC 1.3.8.1
   2 2-methylbutanoyl-CoA(4-) + O2 → 2 2-methylcrotonoyl-CoA(4-) + 2 Water  (cytosol)
   Genes: JH642_RS20065 or JH642_RS17800 or JH642_RS13170 or JH642_RS02535
   MetaNetX MNXR79601

23. 3-Methylbutanoyl-CoA:(acceptor) 2,3-oxidoreductase, EC 1.3.8.4
   Flavin adenine dinucleotide oxidized + Isovaleryl-CoA ⇌ 3-methylbut-2-enoyl-CoA(4-) + Flavin adenine dinucleotide reduced  (cytosol)
   Genes: JH642_RS10035
   MetaNetX MNXR81484

24. Methylcrotonyl-CoA carboxylase ireversible, EC 6.4.1.4
   3-methylbut-2-enoyl-CoA(4-) + ATP + Bicarbonate → trans-3-methylglutaconyl-CoA(5-) + ADP + proton + hydrogenphosphate  (cytosol)
   Genes: JH642_RS10025 and JH642_RS10005

25. (S)-3-Hydroxy-3-methylglutaryl-CoA hydro-lyase, EC 4.2.1.18
   Hydroxymethylglutaryl-CoA ⇌ trans-3-methylglutaconyl-CoA(5-) + Water  (cytosol)
   Genes: JH642_RS09420 or JH642_RS10010
   MetaNetX MNXR3519

26. acyl-CoA dehydrogenase (Isobutiryl-CoA), EC 1.3.8.1
   2 isobutyryl-CoA(4-) + O2 → 2 2-Methylprop-2-enoyl-CoA + 2 Water  (cytosol)
   Genes: JH642_RS02535 or JH642_RS13170 or JH642_RS20065 or JH642_RS17800
   MetaNetX MNXR428

27. dihydroxy-acid dehydratase (2,3-dihydroxy-3-methylbutanoate), EC 4.2.1.9
   (R)-2,3-Dihydroxy-3-methylbutanoate → 3-methyl-2-oxobutanoate + Water  (cytosol)
   Genes: 535025.4.3397.peg
   MetaNetX MNXR68691

28. 3 hydroxyisobutyrate dehydrogenase, EC 1.1.1.31
   3-hydroxy-2-methylpropanoate + Nicotinamide adenine dinucleotide → 2-methyl-3-oxopropanoate + proton + Nicotinamide adenine dinucleotide - reduced  (cytosol)
   Genes: JH642_RS04450 or JH642_RS17810
   MetaNetX MNXR2960

29. methylmalonate-semialdehyde dehydrogenase, EC 1.2.1.27
   2-methyl-3-oxopropanoate + Coenzyme A + Nicotinamide adenine dinucleotide → Carbon dioxide + Nicotinamide adenine dinucleotide - reduced + Propanoyl-CoA  (cytosol)
   Genes: JH642_RS21405
   MetaNetX MNXR3609

30. (2R,3S)-3-methylmalate:NAD+ oxidoreductase
   D-erythro-3-Methylmalate + Nicotinamide adenine dinucleotide → 2-Oxobutanoate + Carbon dioxide + Nicotinamide adenine dinucleotide - reduced  (cytosol)
   Genes: 535025.4.4074.peg

31. 3-isopropylmalate dehydrogenase (EC 1.1.1.85)
   3-Carboxy-2-hydroxy-4-methylpentanoate + Nicotinamide adenine dinucleotide ⇌ 3-Carboxy-4-methyl-2-oxopentanoate + proton + Nicotinamide adenine dinucleotide - reduced  (cytosol)
   Genes: 535025.4.4074.peg
   MetaNetX MNXR3132

32. 2-Oxo-4-methyl-3-carboxypentanoate decarboxylation, EC 1.1.1.85
   3-Carboxy-4-methyl-2-oxopentanoate + proton → 4-methyl-2-oxopentanoate + Carbon dioxide  (cytosol)
   MetaNetX MNXR3962

33. 3-isopropylmalate dehydratase, EC 4.2.1.33
   3-Carboxy-2-hydroxy-4-methylpentanoate ⇌ 2-Isopropylmaleate + Water  (cytosol)
   Genes: 535025.4.4072_16.peg or 535025.4.4073_15.peg
   MetaNetX MNXR3134

34. 2-isopropylmalate hydratase, EC 4.2.1.33
   2-Isopropylmaleate + Water ⇌ 3-Carboxy-3-hydroxy-4-methylpentanoate  (cytosol)
   Genes: 535025.4.4072_16.peg or 535025.4.4073_15.peg
   MetaNetX MNXR3133

35. ketol-acid reductoisomerase (2,3-dihydroxy-3-methylbutanoate), EC 1.1.1.86
   (R)-2,3-Dihydroxy-3-methylbutanoate + Nicotinamide adenine dinucleotide phosphate ⇌ (S)-2-Acetolactate + proton + Nicotinamide adenine dinucleotide phosphate - reduced  (cytosol)
   Genes: 535025.4.4076.peg
   MetaNetX MNXR69294

36. (S)-2-Acetolactate isomerase, EC 5.4.99.3, 1.1.1.86
   (S)-2-Acetolactate ⇌ 2-Oxo-3-hydroxyisovalerate  (cytosol)
   Genes: 535025.4.4076.peg
   MetaNetX MNXR74397

37. ketol-acid reductoisomerase (2,3-dihydroxy-3-methylbutanoate), EC 1.1.1.86
   (R)-2,3-Dihydroxy-3-methylbutanoate + Nicotinamide adenine dinucleotide phosphate ⇌ 2-Oxo-3-hydroxyisovalerate + proton + Nicotinamide adenine dinucleotide phosphate - reduced  (cytosol)
   Genes: 535025.4.4076.peg
   MetaNetX MNXR74267

38. L-leucine:NAD+ oxidoreductase(deaminating) irreversible
   Water + L-leucine + Nicotinamide adenine dinucleotide → 4-methyl-2-oxopentanoate + proton + Nicotinamide adenine dinucleotide - reduced + Ammonium  (cytosol)
   Genes: JH642_RS13135

39. ile-L[c]:nad[c]+ oxidoreductase(deaminating) irreversible
   Water + L-isoleucine + Nicotinamide adenine dinucleotide → 3-methyl-2-oxopentanoate + proton + Nicotinamide adenine dinucleotide - reduced + Ammonium  (cytosol)
   Genes: JH642_RS13135

40. 2-Methylacetyl-CoA thiolase, EC 2.3.1.16
   2-methylacetoacetyl-CoA(4-) + Coenzyme A → Acetyl-CoA + Propanoyl-CoA  (cytosol)
   Genes: JH642_RS13180 or (JH642_RS05775 or JH642_RS17805)
   MetaNetX MNXR342

41. methylmalonate-semialdehyde dehydrogenase (malonic semialdehyde), EC 1.2.1.27
   Coenzyme A + 3-oxopropanoate + Nicotinamide adenine dinucleotide → Acetyl-CoA + Carbon dioxide + Nicotinamide adenine dinucleotide - reduced  (cytosol)
   Genes: JH642_RS21405
   MetaNetX MNXR3607

42. 3-oxoacid CoA-transferase (Succinyl-CoA: acetoacetate), EC 2.8.3.5
   Acetoacetate + Succinyl-CoA → Acetoacetyl-CoA + Succinate  (cytosol)
   Genes: JH642_RS21005 or JH642_RS21010